# Alanine, aspartate and glutamate metabolism - Chlamydia trachomatis D-EC
KEGG pathway ctd00250
Organism: Chlamydia trachomatis D-EC (Prokaryotes > Bacteria > Chlamydiota > Chlamydia)
Genes are placed on KEGG's reference pathway by orthology. The organism may not use every step.
Class: Metabolism > Amino acid metabolism

Reactions
  L-Glutamine => D-Glucosamine 6-phosphate. L-Glutamine + D-Fructose 6-phosphate <=> L-Glutamate + D-Glucosamine 6-phosphate (R00768, EC 2.6.1.16). Catalysed by glutamine---fructose-6-phosphate transaminase (isomerizing): glmS (CTDEC_0816).
  L-Aspartate <=> Oxaloacetate. L-Aspartate + 2-Oxoglutarate <=> Oxaloacetate + L-Glutamate (R00355, EC 2.6.1.1). Catalysed by aspartate aminotransferase: tyrB (CTDEC_0637).
